AGORA2 Pseudomonas putida HB3267, a genome-scale metabolic model of Pseudomonas putida HB3267: subsystems with one or two reactions
Reactions are grouped by the subsystem they have in other AGORA2 strains.

Carbon fixation pathways in prokaryotes
1. 3-Hydroxypropionyl-CoA hydro-lyase
   3-hydroxypropanoyl-CoA(4-) ⇌ H2O + acryloyl-CoA(4-)  (cytoplasm)
   Genes: B479_RS08080 or B479_RS15935 or B479_RS08430 or B479_RS21375 or B479_RS15965 or B479_RS13125

Aminobenzoate degradation
1. 4-Nitrophenyl phosphate phosphohydrolase, EC 3.1.3.1, 3.1.3.2, 3.1.3.41
   4-nitrophenyl phosphate(2-) + H2O → H+ + phosphate + 4-Hydroxynitrobenzene, p-Nitrophenol  (cytoplasm)
   Genes: B479_RS10785
2. Acylamide aminohydrolase, EC 3.5.1.4
   Benzamide + H2O → benzoate + Ammonium  (cytoplasm)
   Genes: B479_RS12920 or B479_RS04870 or B479_RS02385 or B479_RS20680

Phosphonate and phosphinate metabolism
1. 2 aminoethylphosphonate pyruvate transaminase, EC 2.6.1.37
   (2-Aminoethyl)phosphonate + Pyruvate → L-alanine + Phosphonoacetaldehyde  (cytoplasm)
   Genes: B479_RS09120

Transport, extracellular
1. Benzamide diffusion extracellular to periplasm
   Benzamide [extracellular] ⇌ Benzamide [periplasm]
2. Indole-3-pyruvate decarboxylase, EC 4.1.1.43, 4.1.1.74
   H+ + Indolepyruvate ⇌ CO2 + indol-3-ylacetaldehyde  (cytoplasm)
   Genes: B479_RS11075

Nucleotide sugar metabolism
1. Glucose-1-Phosphate Thymidylyltransferase, EC 2.7.7.24
   dTTP + D-Glucose 1-phosphate + H+ → dTDP-glucose(2-) + Diphosphate  (cytoplasm)
   Genes: B479_RS07080
2. DTDPglucose 4, 6-Dehydratase, EC 4.2.1.46
   dTDP-glucose(2-) → dTDP-4-dehydro-6-deoxy-alpha-D-glucose(2-) + H2O  (cytoplasm)
   Genes: B479_RS07070

Galactose metabolism
1. UTP-Glucose-1-Phosphate Uridylyltransferase, EC 2.7.7.9
   D-Glucose 1-phosphate + H+ + UTP ⇌ Diphosphate + UDPglucose  (cytoplasm)
   Genes: B479_RS16530
2. UDPglucose 4-Epimerase, EC 5.1.3.2
   UDPglucose ⇌ UDP-D-galactose(2-)  (cytoplasm)
   Genes: B479_RS03030 or B479_RS14965 or B479_RS13765 or B479_RS07050

tRNA Charging
1. glutamyl-tRNA reductase, EC 1.2.1.70
   L-Glutamyl-tRNA(Glu) + H+ + NADPH → L-Glutamate 1-semialdehyde + NADP+ + tRNA (Glu)  (cytoplasm)
   Genes: B479_RS04230
2. Glutamyl-tRNA synthetase, EC 6.1.1.17
   ATP + L-glutamate + tRNA (Glu) → AMP + L-Glutamyl-tRNA(Glu) + Diphosphate  (cytoplasm)
   Genes: B479_RS07680

Miscellaneous
1. Carboxylic Acid Dissociation, EC 4.2.1.1
   CO2 + H2O ⇌ H+ + Bicarbonate  (cytoplasm)
   Genes: B479_RS00800

Selenoamino acid metabolism
1. Cystathionine Gamma-Lyase, EC 4.4.1.1
   H2O + selenomethionine ⇌ 2-Oxobutanoate + Methaneselenol + Ammonium  (cytoplasm)
   Genes: 1215088.3.3961.peg
2. Selenophosphate Synthase, EC 2.7.9.3
   ATP + H2O + Selenide → AMP + phosphate + Selenophosphate  (cytoplasm)
   Genes: B479_RS04675

Biosynthesis of siderophore group nonribosomal peptides
1. isochorismatase, EC 3.3.2.1
   H2O + Isochorismate → 2,3-Dihydro-2,3-dihydroxybenzoate + Pyruvate  (cytoplasm)
   Genes: B479_RS16295 or B479_RS16780 or B479_RS09240 or B479_RS07165

Aminophosphonate metabolism
1. phosphonoacetaldehyde hydrolase, EC 3.11.1.1
   H2O + Phosphonoacetaldehyde → Acetaldehyde + phosphate  (cytoplasm)
   Genes: B479_RS09115

Oxidative phosphorylation
1. Inorganic Diphosphatase, EC 3.6.1.1
   H2O + Diphosphate → H+ + 2 phosphate  (cytoplasm)
   Genes: B479_RS03230

Lipoate metabolism
1. RE1944, EC 2.3.1.65
   ATP + Lipoate ⇌ lipoyl-AMP(1-) + Diphosphate  (cytoplasm)
   Genes: B479_RS02595